Biosynthesis of nucleotide sugars - Isosphaera pallida
KEGG pathway ipa01250
Organism: Isosphaera pallida (Prokaryotes > Bacteria > Planctomycetota > Isosphaera)
Projected from a reference pathway through KEGG orthologs, so not all of it need apply to this organism.
Class: Pathway map

CMP-KDO biosynthesis, ribulose-5P => CMP-KDO (module M00063, complete in this genome)
(1) D-Ribulose 5-phosphate => D-Arabinose 5-phosphate. D-Arabinose 5-phosphate <=> D-Ribulose 5-phosphate (R01530, EC 5.3.1.13). Catalysed by arabinose-5-phosphate isomerase: Isop_0131.
(2) D-Arabinose 5-phosphate => 3-Deoxy-D-manno-octulosonate 8-phosphate. 3-Deoxy-D-manno-octulosonate 8-phosphate + Orthophosphate <=> Phosphoenolpyruvate + D-Arabinose 5-phosphate + H2O (R03254, EC 2.5.1.55). Catalysed by 2-dehydro-3-deoxyphosphooctonate aldolase (KDO 8-P synthase): Isop_2040.
(3) 3-Deoxy-D-manno-octulosonate 8-phosphate => 3-Deoxy-D-manno-octulosonate. 3-Deoxy-D-manno-octulosonate 8-phosphate + H2O <=> 3-Deoxy-D-manno-octulosonate + Orthophosphate (R03350, EC 3.1.3.45). Catalysed by 3-deoxy-D-manno-octulosonate 8-phosphate phosphatase (KDO 8-P phosphatase): Isop_0132.
(4) 3-Deoxy-D-manno-octulosonate => CMP-3-deoxy-D-manno-octulosonate. CTP + 3-Deoxy-D-manno-octulosonate <=> Diphosphate + CMP-3-deoxy-D-manno-octulosonate (R03351, EC 2.7.7.38). Catalysed by 3-deoxy-manno-octulosonate cytidylyltransferase (CMP-KDO synthetase): Isop_0530.

dTDP-L-Rha biosynthesis, Glc-1P => dTDP-L-Rha (module M00793, complete in this genome)
(1) D-Glucose 1-phosphate => dTDP-glucose. dTTP + D-Glucose 1-phosphate <=> Diphosphate + dTDP-glucose (R02328, EC 2.7.7.24). Catalysed by glucose-1-phosphate thymidylyltransferase: Isop_1451.
(2) dTDP-glucose => dTDP-4-oxo-6-deoxy-D-glucose. dTDP-glucose <=> dTDP-4-oxo-6-deoxy-D-glucose + H2O (R06513, EC 4.2.1.46). Catalysed by dTDP-glucose 4,6-dehydratase: Isop_1450, Isop_2272.
(3) dTDP-4-oxo-6-deoxy-D-glucose <=> dTDP-4-dehydro-beta-L-rhamnose (R06514, EC 5.1.3.13). Catalysed by dTDP-4-dehydrorhamnose 3,5-epimerase: Isop_1452.
(4) dTDP-4-dehydro-beta-L-rhamnose => dTDP-L-rhamnose. dTDP-L-rhamnose + NADP+ <=> dTDP-4-dehydro-beta-L-rhamnose + NADPH + H+ (R02777, EC 1.1.1.133). Catalysed by dTDP-4-dehydrorhamnose reductase: Isop_2639, Isop_3015.

GDP-Man biosynthesis, Fru-6P => GDP-Man (module M01000, complete in this genome)
(1) D-Fructose 6-phosphate <=> D-Mannose 6-phosphate. D-Mannose 6-phosphate <=> D-Fructose 6-phosphate (R00772, EC 5.3.1.8). Catalysed by mannose-6-phosphate isomerase: Isop_3272.
(2) D-Mannose 6-phosphate <=> D-Mannose 1-phosphate (R01818, EC 5.4.2.8). Catalysed by phosphomannomutase: Isop_0011, Isop_0085.
(3) D-Mannose 1-phosphate => GDP-mannose. GTP + D-Mannose 1-phosphate <=> Diphosphate + GDP-mannose (R00885, EC 2.7.7.13). Catalysed by mannose-1-phosphate guanylyltransferase: Isop_0381.

GDP-D-Rha biosynthesis, GDP-Man => GDP-D-Rha (module M01018, complete in this genome)
(1) GDP-mannose => GDP-4-dehydro-6-deoxy-D-mannose. GDP-mannose <=> GDP-4-dehydro-6-deoxy-D-mannose + H2O (R00888, EC 4.2.1.47). Catalysed by GDPmannose 4,6-dehydratase: Isop_3044.
(2) GDP-4-dehydro-6-deoxy-D-mannose => GDP-6-deoxy-D-mannose. GDP-6-deoxy-D-mannose + NAD+ <=> GDP-4-dehydro-6-deoxy-D-mannose + NADH + H+ (R03397, EC 1.1.1.281). Catalysed by GDP-4-dehydro-6-deoxy-D-mannose reductase: Isop_0504, Isop_3611. Alternatively: GDP-6-deoxy-D-mannose + NADP+ <=> GDP-4-dehydro-6-deoxy-D-mannose + NADPH + H+ (R03399, EC 1.1.1.281). Catalysed by GDP-4-dehydro-6-deoxy-D-mannose reductase: Isop_0504, Isop_3611.

UDP-Gal biosynthesis, Gal => UDP-Gal (module M00554, complete in this genome)
(1) alpha-D-Galactose => alpha-D-Galactose 1-phosphate. ATP + alpha-D-Galactose <=> ADP + alpha-D-Galactose 1-phosphate (R01092, EC 2.7.1.6). Catalysed by galactokinase: Isop_0502.
(2) alpha-D-Galactose 1-phosphate => UDP-alpha-D-galactose. UDP-glucose + alpha-D-Galactose 1-phosphate <=> D-Glucose 1-phosphate + UDP-alpha-D-galactose (R00955, EC 2.7.7.12). Catalysed by UDPglucose--hexose-1-phosphate uridylyltransferase: Isop_1551.

UDP-GlcA/GalA biosynthesis, UDP-Glc => UDP-GlcA => UDP-GalA (module M00999, complete in this genome)
(1) UDP-glucose => UDP-glucuronate. UDP-glucose + H2O + 2 NAD+ <=> UDP-glucuronate + 2 NADH + 2 H+ (R00286, EC 1.1.1.22). Catalysed by UDPglucose 6-dehydrogenase: Isop_0060.
(2) UDP-glucuronate <=> UDP-D-galacturonate (R01385, EC 5.1.3.6). Catalysed by UDP-glucuronate 4-epimerase: Isop_2709.

UDP-ManNAcA biosynthesis, UDP-GlcNAc => UDP-ManNAcA (module M01014, complete in this genome)
(1) UDP-N-acetyl-alpha-D-glucosamine <=> UDP-N-acetyl-D-mannosamine (R00420, EC 5.1.3.14). Catalysed by UDP-N-acetylglucosamine 2-epimerase (non-hydrolysing): Isop_3125.
(2) UDP-N-acetyl-D-mannosamine => UDP-N-acetyl-D-mannosaminouronate. UDP-N-acetyl-D-mannosamine + 2 NAD+ + H2O <=> UDP-N-acetyl-D-mannosaminouronate + 2 NADH + 2 H+ (R03317, EC 1.1.1.336). Catalysed by UDP-N-acetyl-D-mannosaminuronic acid dehydrogenase: Isop_0086.

UDP-MurNAc biosynthesis, Fru-6P => UDP-MurNAc (module M00995, partly present)
(1) D-Fructose 6-phosphate => D-Glucosamine 6-phosphate. L-Glutamine + D-Fructose 6-phosphate <=> L-Glutamate + D-Glucosamine 6-phosphate (R00768, EC 2.6.1.16). Catalysed by glutamine---fructose-6-phosphate transaminase (isomerizing): Isop_0467.
(2) D-Glucosamine 6-phosphate => alpha-D-Glucosamine 1-phosphate. Reaction R02060. No gene is listed for this step.
(3) alpha-D-Glucosamine 1-phosphate => N-Acetyl-alpha-D-glucosamine 1-phosphate. Acetyl-CoA + alpha-D-Glucosamine 1-phosphate <=> CoA + N-Acetyl-alpha-D-glucosamine 1-phosphate (R05332, EC 2.3.1.157). Catalysed by bifunctional UDP-N-acetylglucosamine pyrophosphorylase / glucosamine-1-phosphate N-acetyltransferase: Isop_3095.
(4) N-Acetyl-alpha-D-glucosamine 1-phosphate => UDP-N-acetyl-alpha-D-glucosamine. UTP + N-Acetyl-alpha-D-glucosamine 1-phosphate <=> Diphosphate + UDP-N-acetyl-alpha-D-glucosamine (R00416, EC 2.7.7.23). Catalysed by UDP-N-acetylglucosamine/UDP-N-acetylgalactosamine diphosphorylase: Isop_0382; bifunctional UDP-N-acetylglucosamine pyrophosphorylase / glucosamine-1-phosphate N-acetyltransferase: Isop_3095.
(5) UDP-N-acetyl-alpha-D-glucosamine => UDP-N-acetyl-3-(1-carboxyvinyl)-D-glucosamine. Reaction R00660. No gene is listed for this step.
(6) UDP-N-acetyl-3-(1-carboxyvinyl)-D-glucosamine => UDP-N-acetylmuramate. UDP-N-acetylmuramate + NAD+ <=> UDP-N-acetyl-3-(1-carboxyvinyl)-D-glucosamine + NADH + H+ (R03191, EC 1.3.1.98). Catalysed by UDP-N-acetylmuramate dehydrogenase: Isop_3398. Alternatively: UDP-N-acetylmuramate + NADP+ <=> UDP-N-acetyl-3-(1-carboxyvinyl)-D-glucosamine + NADPH + H+ (R03192, EC 1.3.1.98). Catalysed by UDP-N-acetylmuramate dehydrogenase: Isop_3398.

ADP-LDmanHep biosynthesis, sedoheptulose-7P => ADP-LDmanHep (module M00064, partly present)
(1) Sedoheptulose 7-phosphate <=> D-glycero-beta-D-manno-Heptose 7-phosphate (R05645, EC 5.3.1.28). Catalysed by D-sedoheptulose 7-phosphate isomerase: Isop_0828.
(2) D-glycero-beta-D-manno-Heptose 7-phosphate => D-glycero-beta-D-manno-Heptose 1,7-bisphosphate. ATP + D-glycero-beta-D-manno-Heptose 7-phosphate <=> ADP + D-glycero-beta-D-manno-Heptose 1,7-bisphosphate (R05646, EC 2.7.1.167). Catalysed by D-beta-D-heptose 7-phosphate kinase / D-beta-D-heptose 1-phosphate adenosyltransferase: D-alpha (Isop_1756).
(3) D-glycero-beta-D-manno-Heptose 1,7-bisphosphate => D-glycero-beta-D-manno-Heptose 1-phosphate. Reaction R05647. No gene is listed for this step.
(4) D-glycero-beta-D-manno-Heptose 1-phosphate => ADP-D-glycero-beta-D-manno-heptose. ATP + D-glycero-beta-D-manno-Heptose 1-phosphate <=> Diphosphate + ADP-D-glycero-beta-D-manno-heptose (R05644, EC 2.7.7.70). Catalysed by D-beta-D-heptose 7-phosphate kinase / D-beta-D-heptose 1-phosphate adenosyltransferase: D-alpha.
(5) ADP-D-glycero-beta-D-manno-heptose <=> ADP-L-glycero-beta-D-manno-heptose (R05176, EC 5.1.3.20). Catalysed by ADP-L-glycero-D-manno-heptose 6-epimerase: Isop_1095.

Further reactions
- CDP-3,6-dideoxy-D-glucose <=> CDP-3,6-dideoxy-D-mannose (R04266, EC 5.1.3.10). Catalysed by CDP-paratose 2-epimerase: Isop_1615, Isop_3763.
- UDP-N-acetyl-alpha-D-glucosamine => UDP-N-acetyl-2-amino-2-deoxy-D-glucuronate. UDP-N-acetyl-alpha-D-glucosamine + 2 NAD+ + H2O <=> UDP-N-acetyl-2-amino-2-deoxy-D-glucuronate + 2 NADH + 2 H+ (R00421, EC 1.1.1.136). Catalysed by UDP-N-acetyl-D-glucosamine dehydrogenase: Isop_3742.
- UDP-N-acetyl-2-amino-2-deoxy-D-glucuronate => UDP-2-acetamido-2-deoxy-alpha-D-ribo-hex-3-uluronate. UDP-N-acetyl-2-amino-2-deoxy-D-glucuronate + NAD+ <=> UDP-2-acetamido-2-deoxy-alpha-D-ribo-hex-3-uluronate + NADH + H+ (R10140, EC 1.1.1.335). Catalysed by UDP-N-acetyl-2-amino-2-deoxyglucuronate dehydrogenase: Isop_0786.
- N-Acetyl-alpha-D-galactosamine 1-phosphate => UDP-N-acetyl-D-galactosamine. UTP + N-Acetyl-alpha-D-galactosamine 1-phosphate <=> Diphosphate + UDP-N-acetyl-D-galactosamine (R10183, EC 2.7.7.83). Catalysed by UDP-N-acetylglucosamine/UDP-N-acetylgalactosamine diphosphorylase: Isop_0382.
- Sedoheptulose 7-phosphate <=> D-glycero-alpha-D-manno-Heptose 7-phosphate (R09769, EC 5.3.1.28). Catalysed by D-sedoheptulose 7-phosphate isomerase: Isop_0828.
- alpha-D-Glucose => alpha-D-Glucose 6-phosphate. ATP + alpha-D-Glucose <=> ADP + alpha-D-Glucose 6-phosphate (R01786, EC 2.7.1.2). Catalysed by glucokinase: Isop_0741, Isop_0829, Isop_2979.
- GDP-4-dehydro-6-deoxy-D-mannose => GDP-L-fucose. GDP-L-fucose + NADP+ <=> GDP-4-dehydro-6-deoxy-D-mannose + NADPH + H+ (R05692, EC 1.1.1.271). Catalysed by GDP-L-fucose synthase: Isop_0915.
- UDP-glucose <=> UDP-alpha-D-galactose (R00291, EC 5.1.3.2). Catalysed by UDP-glucose 4-epimerase: Isop_0087, Isop_1088, Isop_2842, Isop_3609, Isop_3753.
- D-Glucose 1-phosphate => ADP-glucose. ATP + D-Glucose 1-phosphate <=> Diphosphate + ADP-glucose (R00948, EC 2.7.7.27). Catalysed by glucose-1-phosphate adenylyltransferase: Isop_1198, Isop_2357.
- alpha-D-Glucose 6-phosphate <=> D-Fructose 6-phosphate (R13199, EC 5.3.1.9). Catalysed by glucose-6-phosphate isomerase: Isop_2615.

Modules complete in this genome
- CMP-KDO biosynthesis, ribulose-5P => CMP-KDO (M00063)
- UDP-Gal biosynthesis, Gal => UDP-Gal (M00554)
- dTDP-L-Rha biosynthesis, Glc-1P => dTDP-L-Rha (M00793)
- GDP-L-Fuc biosynthesis, GDP-Man => GDP-L-Fuc (M01016)
- UDP-GlcA/GalA biosynthesis, UDP-Glc => UDP-GlcA => UDP-GalA (M00999)
- UDP-ManNAcA biosynthesis, UDP-GlcNAc => UDP-ManNAcA (M01014)
- GDP-Man biosynthesis, Fru-6P => GDP-Man (M01000)
- GDP-D-Rha biosynthesis, GDP-Man => GDP-D-Rha (M01018)
